Starch and sucrose metabolism in an organism or community that the file does not name
Subsystem of lane121s003951_bin.1.p (franciscozorrilla/soil_auxo), a genome-scale metabolic model of an organism or community that the file does not name. It holds 3 reactions and 4 genes.
The model file names no subsystems; reactions are grouped by the subsystem or pathway that their identifiers have in BiGG, VMH, KEGG or MetaCyc, so a group may be only a fragment of its pathway.

reaction | equation | compartment | EC | gene rule | PMID
Beta-glucosidase | Cellobiose + H2O ⇌ 2 D-Glucose | cytosol | 3.2.1.21, 3.2.1.74 | NODE_10_length_153791_cov_173_880772_40 or NODE_26_length_72439_cov_154_959855_23 | -
Alpha glucosidase | H2O + Maltose → 2 D-Glucose | cytosol | 3.2.1.20 | NODE_7_length_190011_cov_132_858298_84 | -
Maltose phosphorylase | Maltose + Phosphate → Beta D Glucose 1 phosphate + D-Glucose | cytosol | 2.4.1.8 | NODE_5_length_209050_cov_156_947409_181 | -